One subsystem of AGORA2 Escherichia coli EC1865, a genome-scale metabolic model of Escherichia coli EC1865, version 2.01: 3 reactions and 10 genes.

- 2 proton + 2 superoxide → Hydrogen peroxide + O2 in the cytosol. Superoxide Dismutase (EC 1.15.1.1), encoded by BD95_RS27025 or (BD95_RS13365 or WP_000007283.1) or BD95_RS13315 or WP_001297064.1 or WP_001296937.1. KEGG R00275; MetaNetX MNXR104498.
- Hydrogen peroxide + Reduced thioredoxin → 2 Water + Oxidized thioredoxin in the cytosol. hydrogen peroxide reductase (thioredoxin) (EC 1.11.1.7), encoded by BD95_RS26335 or WP_001267176.1. MetaNetX MNXR84323.
- 2 Hydrogen peroxide → 2 Water + O2 in the cytosol. Hydrogen-Peroxide:Hydrogen-Peroxide Oxidoreductase Ec:1.11.1.6, encoded by (BD95_RS13860 or BD95_RS27240) or (BD95_RS27240 or BD95_RS13860). MetaNetX MNXR1045.

Genes: BD95_RS27025, BD95_RS13365, WP_000007283.1, BD95_RS13315, WP_001297064.1, WP_001296937.1, BD95_RS26335, WP_001267176.1, BD95_RS13860, BD95_RS27240

Subsystem: ROS detoxification